AGORA 1.03 Bradyrhizobium japonicum USDA 6: Benzoate degradation
Organism: Bradyrhizobium japonicum USDA 6
7 reactions and 23 genes.

1. 4-oxalocrotonate tautomerase
   2-Hydroxymuconate <=> 4-Oxalocrotonate  (cytosol)
   Genes: g.23376.CDS.3615

2. protocatechuate 3,4-dioxygenase
   Protocatechuate + O2 <=> 3-Carboxy-cis,cis-muconate + 2 H+  (cytosol)
   Genes: (g.23376.CDS.2734 or g.23376.CDS.1297 or g.23376.CDS.7200) or (g.23376.CDS.7129 or g.23376.CDS.1336 or g.23376.CDS.2127 or g.23376.CDS.2514)

3. 2-Carboxy-2,5-dihydro-5-oxofuran-2-acetate lyase (decyclizing)
   2-Carboxy-2,5-dihydro-5-oxofuran-2-acetate <=> 3-Carboxy-cis,cis-muconate + H+  (cytosol)
   Genes: g.23376.CDS.7991 or g.23376.CDS.4251

4. catechol 1,2-dioxygenase, EC 1.13.11.1
   Catechol + O2 => cis,cis-Muconate + H+  (cytosol)
   Genes: (g.23376.CDS.991 or g.23376.CDS.7289 or g.23376.CDS.6111) or (g.23376.CDS.7289 or g.23376.CDS.6111 or g.23376.CDS.991)

5. muconate cycloisomerase, EC 5.5.1.1
   cis,cis-Muconate + H+ <=> mucolactone  (cytosol)
   Genes: g.23376.CDS.1028

6. 4-carboxymuconolactone decarboxylase, EC 4.1.1.44
   2-Carboxy-2,5-dihydro-5-oxofuran-2-acetate + H+ => 5-Oxo-4,5-dihydrofuran-2-acetate + CO2  (cytosol)
   Genes: g.23376.CDS.5231 or g.23376.CDS.1563 or g.23376.CDS.4126 or g.23376.CDS.6338 or g.23376.CDS.6061

7. 3-oxoadipate enol-lactone hydrolase, EC 3.1.1.24
   5-Oxo-4,5-dihydrofuran-2-acetate + H2O => 3-Oxoadipate + H+  (cytosol)
   Genes: g.23376.CDS.6554 or g.23376.CDS.6381 or g.23376.CDS.2059 or g.23376.CDS.4636

Genes: g.23376.CDS.3615, g.23376.CDS.2734, g.23376.CDS.1297, g.23376.CDS.7200, g.23376.CDS.7129, g.23376.CDS.1336, g.23376.CDS.2127, g.23376.CDS.2514, g.23376.CDS.991, g.23376.CDS.7289, g.23376.CDS.6111, g.23376.CDS.5231, g.23376.CDS.1563, g.23376.CDS.4126, g.23376.CDS.6338, g.23376.CDS.6061, g.23376.CDS.1028, g.23376.CDS.6554, g.23376.CDS.6381, g.23376.CDS.2059, g.23376.CDS.4636, g.23376.CDS.7991, g.23376.CDS.4251